Alanine, aspartate and glutamate metabolism in Lactobacillus gasseri DSM 14869
Subsystem of Lactobacillus gasseri DSM 14869 (Tjmoutinho/Lactobacillus), a genome-scale metabolic model of Lactobacillus gasseri DSM 14869. It holds 9 reactions and 10 genes.
The model file names no subsystems; reactions are grouped by the subsystem or pathway that their identifiers have in BiGG, VMH, KEGG or MetaCyc, so a group may be only a fragment of its pathway.

1. Succinate-semialdehyde:NADP+ oxidoreductase, EC 1.2.1.16, 1.2.1.79
   H2O + NADP + 4-Oxobutanoate → NADPH + Succinate + 2 H+  (cytosol)
   Genes: 1380360_._3_._peg_._1794

2. N-Acetyl-L-aspartate amidohydrolase, EC 3.5.1.15
   H2O + N-Acetyl-L-aspartate ⇌ Acetate + L-Aspartate  (cytosol)
   Genes: 1380360_._3_._peg_._1508 or 1380360_._3_._peg_._1920 or 1380360_._3_._peg_._484

3. L-aspartate:L-glutamine amido-ligase (AMP-forming), EC 6.3.5.4
   H2O + ATP + L-Aspartate + L-Glutamine → PPi + AMP + L-Glutamate + 2 H+ + L-Asparagine  (cytosol)
   Genes: 1380360_._3_._peg_._1357

4. L-Glutamate:ammonia ligase (ADP-forming), EC 6.3.1.2
   ATP + NH3 + L-Glutamate → ADP + Phosphate + L-Glutamine + H+  (cytosol)
   Genes: 1380360_._3_._peg_._163

5. L-Glutamine amidohydrolase, EC 3.5.1.2, 3.5.1.38, 6.3.5.4
   H2O + L-Glutamine → NH3 + L-Glutamate  (cytosol)
   Genes: 1380360_._3_._peg_._988

6. L-Aspartate:2-oxoglutarate aminotransferase, EC 2.6.1.1
   2-Oxoglutarate + L-Aspartate ⇌ L-Glutamate + Oxaloacetate  (cytosol)
   Genes: 1380360_._3_._peg_._279

7. L-Aspartate:ammonia ligase (AMP-forming), EC 6.3.1.1, 6.3.5.4
   ATP + NH3 + L-Aspartate → PPi + AMP + 2 H+ + L-Asparagine  (cytosol)
   Genes: 1380360_._3_._peg_._1621

8. Succinate-semialdehyde:NAD+ oxidoreductase, EC 1.2.1.16, 1.2.1.24
   H2O + NAD + 4-Oxobutanoate → NADH + Succinate + 2 H+  (cytosol)
   Genes: 1380360_._3_._peg_._1794

9. Carbon-dioxide:ammonia ligase (ADP-forming,carbamate-phosphorylating), EC 6.3.4.16, 6.3.4.16-
   H2O + 2 ATP + CO2 + NH3 ⇌ 2 ADP + Phosphate + 3 H+ + Carbamoylphosphate  (cytosol)
   Genes: 1380360_._3_._peg_._1265

Genes: 1380360_._3_._peg_._1794, 1380360_._3_._peg_._1357, 1380360_._3_._peg_._1508, 1380360_._3_._peg_._1920, 1380360_._3_._peg_._484, 1380360_._3_._peg_._1621, 1380360_._3_._peg_._163, 1380360_._3_._peg_._1265, 1380360_._3_._peg_._988, 1380360_._3_._peg_._279